One subsystem of AGORA2 Salmonella enterica subsp enterica serovar Agona str 17 H 06, a genome-scale metabolic model of Salmonella enterica subsp enterica serovar Agona str 17 H 06, version 2.01: 33 reactions and 64 genes.

reaction | equation | compartment | EC | gene rule | PMID
S-(2-Hydroxyacyl)glutathione hydrolase | H2O + S-(2-Hydroxyacyl)glutathione <=> 2-Hydroxy carboxylate + Reduced glutathione | cytosol | - | WP_000286123.1 | -
Lactoylglutathione Lyase | Reduced glutathione + methylglyoxal => (R)-S-lactoylglutathionate(1-) | cytosol | 4.4.1.5 | SA17_RS09770 or WP_001237787.1 | -
Hydroxyacylglutathione Hydrolase | H2O + (R)-S-lactoylglutathionate(1-) => Reduced glutathione + H+ + D-lactate | cytosol | 3.1.2.6 | (WP_001052773.1 or SA17_RS28080) or WP_000286123.1 | -
D-Lactate dehydrogenase irreversible | 2 Ferricytochrome c + D-lactate => 2 Ferrocytochrome C + 2 H+ + Pyruvate | cytosol | 1.1.2.4, 1.1.2.5 | WP_000095234.1 or SA17_RS21840 or SA17_RS19310 | -
2-aceto-2-hydroxybutanoate synthase | 2-Oxobutanoate + H+ + Pyruvate => (S)-2-Aceto-2-hydroxybutanoate + CO2 | cytosol | 2.2.1.6 | WP_000168438.1 | -
acetylenedicarboxylate carboxy-lyase (pyruvate-forming) | Acetylenedicarboxylate + H2O + H+ <=> CO2 + Pyruvate | cytosol | - | WP_001173237.1 | -
D-Lactate Dehydrogenase | D-lactate + NAD+ <=> H+ + NADH + Pyruvate | cytosol | 1.1.1.28 | (WP_000095234.1 or SA17_RS21840 or SA17_RS19310) or (WP_000095234.1 or SA17_RS19310 or SA17_RS21840) | -
pyruvate formate lyase | CoA + Pyruvate => Acetyl-CoA + Formate | cytosol | 2.3.1.54 | (SA17_RS26595 or SA17_RS21055 or SA17_RS11085) or (SA17_RS21045 or SA17_RS11080) | -
acetaldehyde dehydrogenase (acetylating) | Acetaldehyde + CoA + NAD+ <=> Acetyl-CoA + H+ + NADH | cytosol | 1.2.1.10 | SA17_RS13135 or SA17_RS18810 | -
Acetyl-CoA:carbon-dioxide ligase (ADP-forming) | Acetyl-CoA + Carboxybiotin-carboxyl-carrier protein => Holocarboxylase (biotin covalent bound to Lys residue of apoC) + Malonyl-CoA | cytosol | 6.4.1.2 | SA17_RS14115 and SA17_RS26795 | -
Pyruvate-flavodoxin oxidoreductase (EC 1.2.7.-) | Acetyl-CoA + CO2 + Reduced ferredoxin <=> CoA + Oxidized ferredoxin + H+ + Pyruvate | cytosol | 1.2.7.1 | SA17_RS19295 | -
pyruvate oxidase | H2O + Pyruvate + Ubiquinone-8 => Acetate + CO2 + Ubiquinol-8 | cytosol | 1.2.2.2 | SA17_RS10855 | -
acetate kinase | Acetate + ATP <=> Acetyl phosphate + ADP | cytosol | 2.7.2.1 | (SA17_RS14260 or WP_000095689.1 or SA17_RS26600) or (WP_001001854.1 or SA17_RS26600 or WP_000120647.1) | -
acylphosphatase (2) | Acetyl phosphate + H2O => Acetate + H+ + phosphate | cytosol | 3.6.1.7 | SA17_RS21345 | -
Pyrophosphate:acetate phosphotransferase | Acetate + Diphosphate => Acetyl phosphate + phosphate | cytosol | - | WP_000428749.1 or SA17_RS27595 or WP_000855343.1 or SA17_RS17790 | -
phosphotransacetylase | Acetyl-CoA + phosphate <=> Acetyl phosphate + CoA | cytosol | 2.3.1.8 | WP_000086692.1 or SA17_RS14255 | -
pyruvate decarboxylase | H+ + Pyruvate => Acetaldehyde + CO2 | cytosol | 4.1.1.1 | SA17_RS13930 or SA17_RS13930 | -
pyruvate oxidase | H+ + O2 + phosphate + Pyruvate => Acetyl phosphate + CO2 + Hydrogen peroxide | cytosol | 1.2.3.3 | WP_000815324.1 | -
D-lactate dehydrogenase | D-lactate + Ubiquinone-8 => Pyruvate + Ubiquinol-8 | cytosol | 1.1.2.4 | WP_000095234.1 or SA17_RS21840 or SA17_RS19310 | -
aldehyde dehydrogenase (aminoacetaldehyde, nad[c]) | Aminoacetaldehyde + H2O + NAD+ <=> Glycine + 2 H+ + NADH | cytosol | 1.2.1.3 | WP_000183988.1 or SA17_RS08555 or WP_000153505.1 or WP_001075642.1 or WP_000985847.1 or WP_001097674.1 | -
(R)-Acetoin racemase | (R)-Acetoin <=> (S)-Acetoin | cytosol | - | SA17_RS23175 or SA17_RS28280 or WP_000816286.1 | -
2-Oxogluterate synthase | CO2 + NADH + Succinyl-CoA => 2-Oxoglutarate + CoA + NAD+ | cytosol | 1.2.4.2, 1.8.1.4, 2.3.1.61 | SA17_RS16220 or SA17_RS16215 or WP_000972961.1 | -
alcohol dehydrogenase (glycerol) | D-Glyceraldehyde + H+ + NADH <=> Glycerol + NAD+ | cytosol | 1.1.1.1 | SA17_RS19720 or SA17_RS27690 or SA17_RS18810 or WP_000152567.1 or WP_000864936.1 | -
2-Hydroxyethylenedicarboxylate hydro-lyase | enol-Oxaloacetate <=> Acetylenedicarboxylate + H2O | cytosol | - | WP_001173237.1 | -
Lactaldehyde Dehydrogenase | H2O + (S)-lactaldehyde + NAD+ => 2 H+ + L-lactate + NADH | cytosol | 1.2.1.22 | SA17_RS17480 or SA17_RS22995 | -
S lactate acetaldehyde lyase formate forming | L-lactate => Acetaldehyde + Formate | cytosol | - | SA17_RS24185 | -
L-Lactate dehydrogenase, irreversible | 2 Ferricytochrome c + L-lactate => 2 Ferrocytochrome C + 2 H+ + Pyruvate | cytosol | - | SA17_RS17400 | -
L-Lactate dehydrogenase (ubiquinone) | L-lactate + Ubiquinone-8 => Pyruvate + Ubiquinol-8 | cytosol | 1.1.2.3 | SA17_RS17400 | -
L-Lactate dehydrogenase (menaquinone) | L-lactate + Menaquinone 8 => Menaquinol 8 + Pyruvate | cytosol | 1.1.2.3 | SA17_RS17400 | -
Lactaldehyde reductase (glycolaldehyde) | glycolaldehyde + H+ + NADH <=> 1,2-Ethanediol + NAD+ | cytosol | - | WP_000009261.1 or SA17_RS07815 or WP_000013562.1 | -
Malic Enzyme (NADP) | L-malate + NADP+ => CO2 + NADPH + Pyruvate | cytosol | 1.1.1.40 | WP_006815238.1 or SA17_RS13095 | -
Methylglyoxal Synthase | Dihydroxyacetone phosphate => methylglyoxal + phosphate | cytosol | 4.2.3.3 | WP_000424187.1 or SA17_RS21310 | -
phosphoenolpyruvate carboxylase | CO2 + H2O + Phosphoenolpyruvate => H+ + Oxaloacetate + phosphate | cytosol | 4.1.1.31 | SA17_RS23340 or WP_001005548.1 | -

Genes: WP_000286123.1, WP_000183988.1, SA17_RS08555, WP_000153505.1, WP_001075642.1, WP_000985847.1, WP_001097674.1, SA17_RS13135, SA17_RS18810, SA17_RS14115, SA17_RS26795, WP_000168438.1, SA17_RS14260, WP_000095689.1, SA17_RS26600, WP_001001854.1, WP_000120647.1, WP_001173237.1, SA17_RS23175, SA17_RS28280, WP_000816286.1, SA17_RS21345, SA17_RS16220, SA17_RS16215, WP_000972961.1, SA17_RS19720, SA17_RS27690, WP_000152567.1, WP_000864936.1, WP_000095234.1, SA17_RS21840, SA17_RS19310, WP_001052773.1, SA17_RS28080, SA17_RS24185, SA17_RS17480, SA17_RS22995, WP_000009261.1, SA17_RS07815, WP_000013562.1, SA17_RS09770, WP_001237787.1, SA17_RS17400, WP_006815238.1, SA17_RS13095, WP_000424187.1, SA17_RS21310, SA17_RS26595, SA17_RS21055, SA17_RS11085, SA17_RS21045, SA17_RS11080, SA17_RS19295, SA17_RS10855, SA17_RS23340, WP_001005548.1, WP_000428749.1, SA17_RS27595, WP_000855343.1, SA17_RS17790, WP_000086692.1, SA17_RS14255, SA17_RS13930, WP_000815324.1

Subsystem: Pyruvate metabolism